Path2Models BMID000000141839: Retinol metabolism
Organism: Escherichia coli O6:K15:H31 (strain 536 / UPEC)
3 reactions and 3 genes.
The model assigns no subsystems; reactions are grouped by the KEGG pathway of their KEGG reaction, so a group may be only a fragment of its pathway. Arrows are two-way because the pipeline did not curate directions.

1. retinol:NAD+ oxidoreductase (MNXR4592_i), EC 1.1.1.1, 1.1.1.105
   H(+) + NADH(2-) + retinal <=> all-trans-retinol + NAD(+)  (intracellular)
   Genes: ECP_0421 or ECP_1480
   KEGG R02124

2. retinol: NADP+ oxidoreductase (MNXR4593_i), EC 1.1.1.-, 1.1.1.105, 1.1.1.300
   H(+) + retinal + NADPH <=> all-trans-retinol + NADP(+)  (intracellular)
   Genes: ECP_0421 or ECP_1480
   KEGG R08379

3. retinyl-palmitate palmitohydrolase (MNXR6164_i), EC 3.1.1.-, 3.1.1.1, 3.1.1.13, 3.1.1.21, 3.1.1.3, 3.1.1.64
   H2O + all-trans-retinyl palmitate <=> H(+) + palmitate + all-trans-retinol  (intracellular)
   Genes: MetaCyc_GIY5_3528_MONOMER
   KEGG R02368

Genes: ECP_0421, ECP_1480, MetaCyc_GIY5_3528_MONOMER